A KEGG organism pathway
Organism: Bacillus subtilis subsp. subtilis 6051-HGW (Prokaryotes > Bacteria > Bacilli > Bacillus)
Projected from a reference pathway through KEGG orthologs, so not all of it need apply to this organism.

Reactions
* 1D-myo-Inositol 3-phosphate => myo-Inositol. 1D-myo-Inositol 3-phosphate + H2O <=> myo-Inositol + Orthophosphate (R01187, EC 3.1.3.25). Catalysed by myo-inositol-1(or 4)-monophosphatase: suhB (BSU6051_14670).
* Inositol 1-phosphate => myo-Inositol. Inositol 1-phosphate + H2O <=> myo-Inositol + Orthophosphate (R01185, EC 3.1.3.25). Catalysed by myo-inositol-1(or 4)-monophosphatase: suhB.
* myo-Inositol <=> 2,4,6/3,5-Pentahydroxycyclohexanone. myo-Inositol + NAD+ <=> 2,4,6/3,5-Pentahydroxycyclohexanone + NADH + H+ (R01183, EC 1.1.1.18). Catalysed by myo-inositol 2-dehydrogenase / D-chiro-inositol 1-dehydrogenase: yrbE (BSU6051_27770), iolG (BSU6051_39700).
* 2,4,6/3,5-Pentahydroxycyclohexanone <=> 3D-3,5/4-Trihydroxycyclohexane-1,2-dione. 2,4,6/3,5-Pentahydroxycyclohexanone <=> 3D-3,5/4-Trihydroxycyclohexane-1,2-dione + H2O (R02782, EC 4.2.1.44). Catalysed by inosose dehydratase: iolE (BSU6051_39720).
* 3D-3,5/4-Trihydroxycyclohexane-1,2-dione => 5-Deoxy-D-glucuronate. 3D-3,5/4-Trihydroxycyclohexane-1,2-dione + H2O <=> 5-Deoxy-D-glucuronate (R08603, EC 3.7.1.22). Catalysed by 3D-(3,5/4)-trihydroxycyclohexane-1,2-dione acylhydrolase (decyclizing): iolD (BSU6051_39730).
* 5-Deoxy-D-glucuronate <=> 2-Deoxy-5-keto-D-gluconic acid (R08503, EC 5.3.1.30). Catalysed by 5-deoxy-glucuronate isomerase: iolB (BSU6051_39750).
* 2-Deoxy-5-keto-D-gluconic acid => 2-Deoxy-5-keto-D-gluconic acid 6-phosphate. 2-Deoxy-5-keto-D-gluconic acid + ATP <=> 2-Deoxy-5-keto-D-gluconic acid 6-phosphate + ADP (R05661, EC 2.7.1.92). Catalysed by 5-dehydro-2-deoxygluconokinase: iolC (BSU6051_39740).
* 2-Deoxy-5-keto-D-gluconic acid 6-phosphate => Glycerone phosphate + 3-Oxopropanoate. 2-Deoxy-5-keto-D-gluconic acid 6-phosphate <=> 3-Oxopropanoate + Glycerone phosphate (R05378, EC 4.1.2.29). Catalysed by 6-phospho-5-dehydro-2-deoxy-D-gluconate aldolase: iolJ (BSU6051_39670).
* 3-Oxopropanoate => Acetyl-CoA. 3-Oxopropanoate + CoA + NAD+ <=> Acetyl-CoA + CO2 + NADH + H+ (R00705, EC 1.2.1.18, 1.2.1.27). Catalysed by malonate-semialdehyde dehydrogenase (acetylating) / methylmalonate-semialdehyde dehydrogenase: mmsA (BSU6051_39760).
* 3-Oxopropanoate => Acetyl-CoA. 3-Oxopropanoate + CoA + NADP+ <=> Acetyl-CoA + CO2 + NADPH + H+ (R00706, EC 1.2.1.18). Catalysed by malonate-semialdehyde dehydrogenase (acetylating) / methylmalonate-semialdehyde dehydrogenase: mmsA.
* Glycerone phosphate => D-Glyceraldehyde 3-phosphate. D-Glyceraldehyde 3-phosphate <=> Glycerone phosphate (R01015, EC 5.3.1.1). Catalysed by triosephosphate isomerase (TIM): tpiA (BSU6051_33920).
* myo-Inositol 4-phosphate => myo-Inositol. myo-Inositol 4-phosphate + H2O <=> myo-Inositol + Orthophosphate (R01186, EC 3.1.3.25). Catalysed by myo-inositol-1(or 4)-monophosphatase: suhB.
* Phytic acid => D-myo-Inositol 1,2,4,5,6-pentakisphosphate. Phytic acid + H2O <=> D-myo-Inositol 1,2,4,5,6-pentakisphosphate + Orthophosphate (R03371, EC 3.1.3.8). Catalysed by 3-phytase: phy (BSU6051_19800).
* 1D-chiro-Inositol <=> 1-Keto-D-chiro-inositol. 1D-chiro-Inositol + NAD+ <=> 1-Keto-D-chiro-inositol + NADH + H+ (R09951, EC 1.1.1.369). Catalysed by myo-inositol 2-dehydrogenase / D-chiro-inositol 1-dehydrogenase: yrbE, iolG.
* 1-Keto-D-chiro-inositol <=> 2,4,6/3,5-Pentahydroxycyclohexanone (R09952, EC 5.3.99.11). Catalysed by 2-keto-myo-inositol isomerase: iolI (BSU6051_39680).
* scyllo-Inositol <=> 2,4,6/3,5-Pentahydroxycyclohexanone. scyllo-Inositol + NAD+ <=> 2,4,6/3,5-Pentahydroxycyclohexanone + NADH + H+ (R09953, EC 1.1.1.370). Catalysed by scyllo-inositol 2-dehydrogenase (NAD+): yisS (BSU6051_10850).
* scyllo-Inositol <=> 2,4,6/3,5-Pentahydroxycyclohexanone. scyllo-Inositol + NADP+ <=> 2,4,6/3,5-Pentahydroxycyclohexanone + NADPH + H+ (R09954, EC 1.1.1.371, 1.1.1.-). Catalysed by scyllo-inositol 2-dehydrogenase (NADP+): yvaA (BSU6051_33530); scyllo-inositol 2-dehydrogenase (NADP+): yulF (BSU6051_31170).

The pathway described above: Inositol phosphate metabolism - Bacillus subtilis subsp. subtilis 6051-HGW
KEGG pathway bsh00562
Class: Metabolism > Carbohydrate metabolism
